De Novo Triacylglycerol Biosynthesis TG(18:3(9Z,12Z,15Z)/18:2(9Z,12Z)/18:4(6Z,9Z,12Z,15Z)) (SMP0025706, PW026581)

Organism: Homo sapiens
Category: Metabolic

Summary
A triglyceride (TG, triacylglycerol, TAG, or triacylglyceride) is an ester derived from glycerol and three fatty acids. Triglycerides are the main constituents of body fat in humans and other animals, as well as vegetable fat. They are also present in the blood to enable the bidirectional transference of adipose fat and blood glucose from the liver, and are a major component of human skin oils. (Wikipedia) De novo biosynthesis of triglycerides is also known as the phosphatidic acid pathway, and it is mainly associated with the liver and adipose tissue. All membrane-localized enzymes are coloured dark green in the image. First, dihydroxyacetone phosphate (or glycerone phosphate) from glycolysis is used by the cytosolic enzyme glycerol-3-phosphate dehydrogenase [NAD(+)] to synthesize sn-glycerol 3-phosphate. Second, the mitochondrial outer membrane enzyme glycerol-3-phosphate acyltransferase esterifies an acyl-group to the sn-1 position of sn-glycerol 3-phosphate to form 1-acyl-sn-glycerol 3-phosphate (lysophosphatidic acid or LPA). The next three steps are localized to the endoplasmic reticulum membrane. The enzyme 1-acyl-sn-glycerol-3-phosphate acyltransferase converts LPA into phosphatidic acid (1,2-diacyl-sn-glycerol 3-phosphate) by esterifying an acyl-group to the sn-2 position of the glycerol backbone. Next, magnesium-dependent phosphatidate phosphatase catalyzes the conversion of phosphatidic acid into diacylglycerol. Last, the enzyme diacylglycerol O-acyltransferase synthesizes triacylglycerol from diacylglycerol and a fatty acyl-CoA.

Proteins
Glycerol-3-phosphate acyltransferase 1, mitochondrial (GPAM, Q9HCL2); Glycerol-3-phosphate dehydrogenase [NAD(+)], cytoplasmic (GPD1, P21695); 1-acyl-sn-glycerol-3-phosphate acyltransferase alpha (AGPAT1, Q99943); Diacylglycerol O-acyltransferase 1 (DGAT1, O75907); Phosphatidate phosphatase LPIN1 (LPIN1, Q14693)

Metabolites
Coenzyme A; DG(18:3(9Z,12Z,15Z)/18:2(9Z,12Z)/0:0); Dihydroxyacetone phosphate; Glycerol 3-phosphate; Hydrogen Ion; LPA(18:3(9Z,12Z,15Z)/0:0); Linoleoyl-CoA; NAD; NADH; PA(18:3(9Z,12Z,15Z)/18:2(9Z,12Z)); Phosphate; Stearidonoyl-CoA; TG(18:3(9Z,12Z,15Z)/18:2(9Z,12Z)/18:4(6Z,9Z,12Z,15Z)); Water; alpha-Linolenoyl-CoA

Reactions
1. NADH + Dihydroxyacetone phosphate + Hydrogen Ion => NAD + Glycerol 3-phosphate; enzyme: Glycerol-3-phosphate dehydrogenase [NAD(+)], cytoplasmic (GPD1)
2. alpha-Linolenoyl-CoA + Glycerol 3-phosphate => Coenzyme A + LPA(18:3(9Z,12Z,15Z)/0:0); enzyme: Glycerol-3-phosphate acyltransferase 1, mitochondrial (GPAM)
3. Linoleoyl-CoA + LPA(18:3(9Z,12Z,15Z)/0:0) => Coenzyme A + PA(18:3(9Z,12Z,15Z)/18:2(9Z,12Z)); enzyme: 1-acyl-sn-glycerol-3-phosphate acyltransferase alpha (AGPAT1)
4. Water + PA(18:3(9Z,12Z,15Z)/18:2(9Z,12Z)) => DG(18:3(9Z,12Z,15Z)/18:2(9Z,12Z)/0:0) + Phosphate; enzyme: Phosphatidate phosphatase LPIN1 (LPIN1)
5. DG(18:3(9Z,12Z,15Z)/18:2(9Z,12Z)/0:0) + Stearidonoyl-CoA => Coenzyme A + TG(18:3(9Z,12Z,15Z)/18:2(9Z,12Z)/18:4(6Z,9Z,12Z,15Z)); enzyme: Diacylglycerol O-acyltransferase 1 (DGAT1)

Linked pathways
Glycolysis via Dihydroxyacetone phosphate

References
PMID 18238778, PMID 21873652, PMID 16214399, PMID 8944226, PMID 24549054, PMID 7772607, PMID 14702039, PMID 17974005